One subsystem of AGORA 1.03 Staphylococcus haemolyticus JCSC1435, a genome-scale metabolic model of Staphylococcus haemolyticus JCSC1435: 3 reactions and 5 genes.

reaction | equation | compartment | EC | gene rule | PMID
Cytochrome Cbb3 oxidase (Ubiquinol) | 4 H+ [cytosol] + 0.5 O2 [cytosol] + Ubiquinol-8 [cytosol] -> H2O [cytosol] + 4 H+ [extracellular space] + Ubiquinone-8 [cytosol] | several | - | 279808.3.peg.1939 and 279808.3.peg.1940 and 279808.3.peg.1941 and 279808.3.peg.1942 | -
Cytochrome oxidase, proton pump (Menaquinol) | 4 H+ [cytosol] + Menaquinol 8 [cytosol] + 0.5 O2 [cytosol] -> H2O [cytosol] + 4 H+ [extracellular space] + Menaquinone 8 [cytosol] | several | - | 279808.3.peg.1939 and 279808.3.peg.1940 and 279808.3.peg.1941 and 279808.3.peg.1942 | -
Inorganic Diphosphatase | H2O + Diphosphate -> H+ + 2 phosphate | cytosol | 3.6.1.1 | g.652.peg.502 | -

Genes: 279808.3.peg.1939, 279808.3.peg.1940, 279808.3.peg.1941, 279808.3.peg.1942, g.652.peg.502

Subsystem: Oxidative phosphorylation